scoGEM_before_transporter_addition (Sco-GEM): TETRAHYDROBIOPTERIN METABOLISM
Organism: Streptomyces coelicolor A3(2)
3 reactions and 1 gene.
The model file names no subsystems; reactions are grouped by the subsystem or pathway that their identifiers have in BiGG, VMH, KEGG or MetaCyc, so a group may be only a fragment of its pathway.

1. GTP cyclohydrolase I (r0120), EC 3.5.4.16
   GTP + H2O <-> Formamidopyrimidine nucleoside triphosphate  (cytoplasm)
   Genes: SCO3403
   KEGG R00428

2. GTP cyclohydrolase I (r0777), EC 3.5.4.16
   2,5-Diaminopyrimidine nucleoside triphosphate <-> 2,5-Diamino-6-(5'-triphosphoryl-3',4'-trihydroxy-2'-oxopentyl)- amino-4-oxopyrimidine  (cytoplasm)
   Genes: SCO3403
   KEGG R05048

3. GTP cyclohydrolase I (r0708), EC 3.5.4.16
   2,5-Diamino-6-(5'-triphosphoryl-3',4'-trihydroxy-2'-oxopentyl)- amino-4-oxopyrimidine -> 2-Amino-4-hydroxy-6-(erythro-1,2,3-trihydroxypropyl)dihydropteridine triphosphate + H2O + H+  (cytoplasm)
   Genes: SCO3403
   KEGG R04639